One subsystem of blankName (saracardoso/Metabolic_Models), a genome-scale metabolic model of Homo sapiens: 94 reactions and 109 genes.

reaction | equation | compartment | EC | gene rule | PMID
MAR00448 | ATP + glycerol -> ADP + H+ + sn-glycerol-3-phosphate | mitochondria | 2.7.1.30 | GK5 or GK2 or GK or GK3 | 6316940
MAR00579 | sn-glycerol-3-phosphate + acyl-CoA pool -> CoA + 1-acylglycerol-3P pool | mitochondria | 2.3.1.15 | GPAM or GPAT3 or GPAT4 or GPAT2 | 12573444, 17170135, 17389595
MAR00580 | 1-acylglycerol-3P pool + acyl-CoA pool -> CoA + phosphatidate-CL pool | mitochondria | 2.3.1.51 | ABHD5 or AGPAT4 or MBOAT2 or AGPAT5 or AGPAT3 or AGPAT2 or MBOAT1 or LCLAT1 or AGPAT1 | 16620771
MAR00581 | CTP + H+ + phosphatidate-CL pool -> CDP-diacylglycerol-CL pool + PPi | mitochondria | 2.7.7.41 | CDS2 or CDS1 | 1330695, 9115637
MAR00582 | CDP-diacylglycerol-CL pool + sn-glycerol-3-phosphate -> CMP + H+ + PGP-CL pool | mitochondria | 2.7.8.5 | PGS1 | 10799718, 12531542, 566612
MAR00584 | H2O + PGP-CL pool -> PG-CL pool + Pi | mitochondria | 3.1.3.27 | - | 10799718, 12531542, 566612
MAR00586 | CDP-diacylglycerol-CL pool + PG-CL pool -> CL pool + CMP + H+ | mitochondria | 2.7.8.- | CRLS1 | 10799718, 12531542, 1550861, 566612, 7833797
MAR00481 | DHAP + H+ + NADH -> NAD+ + sn-glycerol-3-phosphate | peroxisome | 1.1.1.8 | GPD1L or GPD1 | 17045662, 7772607 Closed in the default model.
MAR00589 | 1-acylglycerol-3P pool + acyl-CoA pool -> CoA + phosphatidate-LD-PC pool | cytosol | 2.3.1.51 | ABHD5 or AGPAT4 or MBOAT2 or AGPAT5 or AGPAT3 or AGPAT2 or MBOAT1 or LCLAT1 or AGPAT1 | 16620771
MAR00597 | H2O + phosphatidate-LD-PC pool -> 1,2-diacylglycerol-LD-PC pool + Pi | cytosol | 3.1.3.4 | PLPP1 or LPIN2 or PLPPR2 or PLPPR4 or PLPPR3 or LPIN3 or LPIN1 or PLPP2 or PLPP5 or PLPP3 or PLPP4 | 8403799, 9370313
MAR00625 | 1,2-diacylglycerol-LD-PC pool + CDP-choline -> CMP + H+ + PC-LD pool | cytosol | 2.7.8.2 | CHPT1 or CEPT1 | 3029085, 6295501
MAR00623 | PC-LD pool + serine -> choline + PS-LD pool | cytosol | 2.7.8.29 | PTDSS1 | 10718344, 10600531
MAR00636 | ATP + choline -> ADP + H+ + phosphocholine | cytosol | 2.7.1.32 | CHKB or CHKA | 11964179, 1618328, 199433, 9370318
MAR00638 | CTP + H+ + phosphocholine -> CDP-choline + PPi | cytosol | 2.7.7.15 | PCYT1B or PCYT1A | 10480912, 2557076, 8385107, 9593753
MAR00468 | 1,2-diacylglycerol-bile-PC pool + CDP-choline -> bile-PC pool + CMP + H+ | cytosol | 2.7.8.2 | CHPT1 or CEPT1 | 3029085, 6295501
MAR08424 | H2O + phosphocholine -> choline + Pi | cytosol | 3.1.3.75 | PHOSPHO1 | - Closed in the default model.
MAR00640 | acetyl-CoA + choline -> acetylcholine + CoA | cytosol | 2.3.1.6 | CHAT | - Closed in the default model.
MAR00641 | acetylcholine + H2O -> acetate + choline + H+ | cytosol | 3.1.1.7, 3.1.1.8 | ACHE or BCHE | - Closed in the default model.
MAR00627 | H+ + PS-LD pool -> CO2 + PE-LD pool | cytosol | 4.1.1.65 | PISD | - Closed in the default model.
MAR00622 | PE-LD pool + serine -> ethanolamine + PS-LD pool | cytosol | 2.7.8.29 | PTDSS2 | 15052332
MAR00647 | ethanolamine -> acetaldehyde + H+ + NH3 | cytosol | 4.3.1.7 | - | - Closed in the default model.
MAR00648 | ATP + ethanolamine -> ADP + ethanolamine-phosphate + H+ | cytosol | 2.7.1.82 | CHKB or CHKA or ETNK1 or ETNK2 | 216713, 9370318 Closed in the default model.
MAR00649 | ethanolamine-phosphate + H2O -> ethanolamine + Pi | cytosol | 3.1.3.75 | PHOSPHO1 | 14983068 Closed in the default model.
MAR00651 | CTP + ethanolamine-phosphate + H+ -> CDP-ethanolamine + PPi | cytosol | 2.7.7.14 | PCYT2 | 8385107
MAR00614 | 1,2-diacylglycerol-LD-PE pool + CDP-ethanolamine -> CMP + H+ + PE-LD pool | cytosol | 2.7.8.1 | CEPT1 or SELENOI | 17132865
MAR00642 | H2O + PE-LD pool -> ethanolamine + H+ + phosphatidate-LD-PE pool | cytosol | 3.1.4.4 | PLD1 or PLD3 or PLD2 or PLD4 | 1869526 Closed in the default model.
MAR00598 | H2O + phosphatidate-LD-PE pool -> 1,2-diacylglycerol-LD-PE pool + Pi | cytosol | 3.1.3.4 | PLPP1 or LPIN2 or PLPPR2 or PLPPR4 or PLPPR3 or LPIN3 or LPIN1 or PLPP2 or PLPP5 or PLPP3 or PLPP4 | 8403799, 9370313
MAR00643 | H2O + PE-LD pool -> 1-acyl-PE pool + H+ + fatty acid pool | cytosol | 3.1.1.4 | PLA2G10 or PLA2G3 or PLA2G4C or PLA2G4A or PLA2G2D or PLA2G12A or PLA2G5 or PLA2G12B or PLA2G2F or PLA2G4D or PLB1 or PLA2G4F or JMJD7-PLA2G4B or PLA2G1B or PLAAT3 or PLA2G6 or PLA2G2C or PLA2G4E or PLA2G2A or PLA2G2E or PLA2G4B | - Closed in the default model.
MAR00644 | 1-acyl-PE pool + acyl-CoA pool -> CoA + PE-LD pool | cytosol | 2.3.1.23 | LPCAT2 or LPCAT3 or LPCAT1 or LPCAT4 | - Closed in the default model.
MAR00653 | PE-LD pool + SAM -> H+ + PE-NME-LD pool + SAH | cytosol | 2.1.1.17 | PEMT | -
MAR00654 | PE-NME-LD pool + SAM -> H+ + PPE-NME2-LD pool + SAH | cytosol | 2.1.1.17 | PEMT | 12431977
MAR00657 | PPE-NME2-LD pool + SAM -> H+ + PC-LD pool + SAH | cytosol | 2.1.1.17 | PEMT | 12431977
MAR00629 | H2O + PC-LD pool -> choline + H+ + phosphatidate-LD-PC pool | cytosol | 3.1.4.4 | PLD1 or PLD3 or PLD2 or PLD4 or PLD6 | 10425394, 10818442, 1869526 Closed in the default model.
MAR00630 | H2O + PC-LD pool -> 2-lysolecithin pool + H+ + fatty acid pool | cytosol | 3.1.1.4 | PLA2G10 or PLA2G3 or PLA2G4C or PLA2G4A or PLA2G2D or PLA2G12A or PLA2G5 or PLA2G12B or PLA2G2F or PLA2G4D or PLB1 or PLA2G4F or JMJD7-PLA2G4B or PLA2G1B or PLAAT3 or PLA2G6 or PLA2G2C or PLA2G4E or PLA2G2A or PLA2G2E or PLA2G4B | 11275266, 14744027, 7356635 Closed in the default model.
MAR00632 | 2-lysolecithin pool + acyl-CoA pool -> CoA + PC-LD pool | cytosol | 2.3.1.23 | LPCAT2 or LPCAT3 or LPCAT1 or LPCAT4 | -
MAR00634 | cholesterol + PC-LD pool -> 2-lysolecithin pool + cholesterol-ester pool | cytosol | 2.3.1.43 | LCAT | 4335615, 4340992, 9829992
MAR00633 | 2-lysolecithin pool + H2O -> H+ + sn-glycerol-3-PC + fatty acid pool | cytosol | 3.1.1.5 | LYPLA2 or PNPLA6 or PLA2G15 or LGALS13 or CLC or PLA2G4A or LYPLA1 or PNPLA7 or PNPLA8 or PLB1 or ASPG or CLCF1 | -
MAR00635 | H2O + sn-glycerol-3-PC -> choline + H+ + sn-glycerol-3-phosphate | cytosol | 3.1.4.2 | GPCPD1 | - Closed in the default model.
MAR00483 | sn-glycerol-3-phosphate [cytosol] + ubiquinone [mitochondria] -> DHAP [cytosol] + ubiquinol [mitochondria] | several | 1.1.5.3 | GPD2 | 11955283, 2115809, 2923620, 3338458, 340460, 8401296, 8549872, 8579375, 9171333, 9244403, 9559543
MAR00478 | DHAP + H+ + NADPH -> NADP+ + sn-glycerol-3-phosphate | cytosol | 1.1.1.94 | GPD1 | 16460752 Closed in the default model.
MAR00482 | FAD + sn-glycerol-3-phosphate -> DHAP + FADH2 | cytosol | 1.1.5.3 | GPD2 | -
MAR00479 | DHAP + H+ + NADH -> NAD+ + sn-glycerol-3-phosphate | cytosol | 1.1.1.8 | GPD1L or GPD1 | 17045662, 7772607 Closed in the default model.
Phosphatidyl-CMP: Glycerophosphate Phosphatidyltransferase | sn-glycerol-3-phosphate + CDP-diacylglycerol-CL pool -> CMP + H+ + PGP-CL pool | cytosol | 2.7.8.11 | PGS1 | 10799718
Phosphatidylglycerol Phosphate Phosphatase (Homo Sapiens) | H2O + PGP-CL pool -> Pi + PG-CL pool | cytosol | 3.1.3.27 | PTPMT1 | 10799718
Cardiolipin Synthase (Homo Sapiens) | PG-CL pool + CDP-diacylglycerol-CL pool -> CL pool + CMP + H+ | cytosol | 2.3.1.21 | CRLS1 | 10799718
MAR09805 | H2O + sn-glycerol-3-PC -> glycerol + H+ + phosphocholine | cytosol | 3.1.4.38 | ENPP6 | - Closed in the default model.
MAR00450 | ATP + glycerol -> ADP + H+ + sn-glycerol-3-phosphate | cytosol | 2.7.1.30 | GK5 or GK2 or GK or GK3 | 15845384, 6316940
Glycerophosphocholine Phosphodiesterase | H2O + sn-glycerol-3-PC -> choline + H+ + Glycerol 2-Phosphate | cytosol | 3.1.4.2 | GPCPD1 | 182119, 3829393 Closed in the default model.
MAR07597 | alkyl-glycerone-3-phosphate + 2 H+ + NADPH + fatty acid pool -> 2-acyl-1-alkyl-sn-glycero-3-phosphate + H2O + NADP+ | cytosol | - | - | -
MAR00645 | 1-acyl-PE pool + H2O -> H+ + sn-glycerol-3-PE + fatty acid pool | cytosol | 3.1.1.5 | LYPLA2 or PNPLA6 or PLA2G15 or LGALS13 or CLC or PLA2G4A or LYPLA1 or PNPLA7 or PNPLA8 or PLB1 or ASPG or CLCF1 | - Closed in the default model.
MAR00646 | H2O + sn-glycerol-3-PE -> ethanolamine + H+ + sn-glycerol-3-phosphate | cytosol | 3.1.4.2 | GPCPD1 | - Closed in the default model.
MAR00615 | 1,2-diacylglycerol-LD-PS pool + CDP-ethanolamine -> CMP + H+ + PE-PS-LD pool | cytosol | 2.7.8.1 | CEPT1 or SELENOI | 17132865
MAR00616 | CO2 + PE-PS-LD pool -> H+ + PS-LD pool | cytosol | 4.1.1.65 | PISD | 15052332, 6859873, 9211308
MAR00660 | H2O + PS-LD pool -> H+ + phosphatidate-LD-PS pool + serine | cytosol | 3.1.4.4 | PLD1 or PLD3 or PLD2 or PLD4 | 11182251
MAR00599 | H2O + phosphatidate-LD-PS pool -> 1,2-diacylglycerol-LD-PS pool + Pi | cytosol | 3.1.3.4 | PLPP1 or LPIN2 or PLPPR2 or PLPPR4 or PLPPR3 or LPIN3 or LPIN1 or PLPP2 or PLPP5 or PLPP3 or PLPP4 | 8403799, 9370313
MAR04627 | ethanolamine-phosphate + SAM -> H+ + N-methylethanolamine-phosphate + SAH | cytosol | 2.1.1.103 | CYP27A1 | 2403362
MAR04838 | N-methylethanolamine-phosphate + SAM -> 2 H+ + phosphodimethylethanolamine + SAH | cytosol | 2.1.1.103 | CYP27A1 | 2403362
MAR04839 | phosphodimethylethanolamine + SAM -> phosphocholine + SAH | cytosol | 2.1.1.103 | CYP27A1 | 2403362
MAR00590 | 1-acylglycerol-3P pool + acyl-CoA pool -> CoA + phosphatidate-LD-PE pool | cytosol | 2.3.1.51 | ABHD5 or AGPAT4 or MBOAT2 or AGPAT5 or AGPAT3 or AGPAT2 or MBOAT1 or LCLAT1 or AGPAT1 | 16620771
MAR00591 | 1-acylglycerol-3P pool + acyl-CoA pool -> CoA + phosphatidate-LD-PS pool | cytosol | 2.3.1.51 | ABHD5 or AGPAT4 or MBOAT2 or AGPAT5 or AGPAT3 or AGPAT2 or MBOAT1 or LCLAT1 or AGPAT1 | 16620771
MAR00592 | 1-acylglycerol-3P pool + acyl-CoA pool -> CoA + phosphatidate-LD-PI pool | cytosol | 2.3.1.51 | ABHD5 or AGPAT4 or MBOAT2 or AGPAT5 or AGPAT3 or AGPAT2 or MBOAT1 or LCLAT1 or AGPAT1 | 16620771
MAR00600 | H2O + phosphatidate-LD-PI pool -> 1,2-diacylglycerol-LD-PI pool + Pi | cytosol | 3.1.3.4 | PLPP1 or LPIN2 or PLPPR2 or PLPPR4 or PLPPR3 or LPIN3 or LPIN1 or PLPP2 or PLPP5 or PLPP3 or PLPP4 | 8403799, 9370313 Closed in the default model.
MAR00607 | CDP-diacylglycerol-LD-PI pool + PPi <-> CTP + H+ + phosphatidate-LD-PI pool | cytosol | 2.7.7.41 | CDS2 or CDS1 | 1330695, 9370329
Phosphatidate Cytidylyltransferase | CTP + H+ + phosphatidate-LD-PI pool -> CDP-diacylglycerol-LD-PI pool + PPi | cytosol | 2.7.7.41 | CDS2 or CDS1 | - Closed in the default model.
MAR00610 | CDP-diacylglycerol-LD-PI pool + inositol -> CMP + H+ + PI pool | cytosol | 2.7.8.11 | CDIPT | 9370331
MAR00593 | 1-acylglycerol-3P pool + acyl-CoA pool -> CoA + phosphatidate-LD-SM pool | cytosol | 2.3.1.51 | ABHD5 or AGPAT4 or MBOAT2 or AGPAT5 or AGPAT3 or AGPAT2 or MBOAT1 or LCLAT1 or AGPAT1 | 16620771
MAR00601 | H2O + phosphatidate-LD-SM pool -> 1,2-diacylglycerol-LD-SM pool + Pi | cytosol | 3.1.3.4 | PLPP1 or LPIN2 or PLPPR2 or PLPPR4 or PLPPR3 or LPIN3 or LPIN1 or PLPP2 or PLPP5 or PLPP3 or PLPP4 | 8403799, 9370313
MAR00594 | 1-acylglycerol-3P-bile-PC pool + acyl-CoA-bile-PC pool -> CoA + phosphatidate-bile-PC pool | cytosol | 2.3.1.51 | ABHD5 or AGPAT4 or MBOAT2 or AGPAT5 or AGPAT3 or AGPAT2 or MBOAT1 or LCLAT1 or AGPAT1 | 16620771
MAR00602 | H2O + phosphatidate-bile-PC pool -> 1,2-diacylglycerol-bile-PC pool + Pi | cytosol | 3.1.3.4 | PLPP1 or LPIN2 or PLPPR2 or PLPPR4 or PLPPR3 or LPIN3 or LPIN1 or PLPP2 or PLPP5 or PLPP3 or PLPP4 | 15258914, 17463059
MAR00613 | CDP-diacylglycerol-LD-PI pool + inositol -> CMP + H+ + PI pool | endoplasmic reticulum | 2.7.8.11 | CDIPT | 9370331
MAR07591 | NADP+ + 1-acylglycerol-3P pool <-> acylglycerone-phosphate + H+ + NADPH | cytosol | 1.1.1.2 | AKR1A1 | 7669785
MAR07594 | acylglycerone-phosphate + Hydroxy Alkyl Chain -> alkyl-glycerone-3-phosphate + H+ + fatty acid pool | peroxisome | 2.5.1.26 | AGPS | -
MAR07612 | 2-acetyl-1-alkyl-sn-glycero-3-phosphocholine + H2O -> 1-organyl-2-lyso-sn-glycero-3-phosphocholine + acetate + H+ | extracellular | 3.1.1.47 | PLA2G7 | -
MAR07755 | ATP + glycerone -> ADP + DHAP + H+ | extracellular | 2.7.1.29 | TKFC | -
MAR08362 | acetylcholine + CoA -> acetyl-CoA + choline | nucleus | 2.3.1.6 | CHAT | - Closed in the default model.
MAR08421 | acetylcholine + H2O -> acetate + choline + H+ | extracellular | 3.1.1.7, 3.1.1.8 | ACHE or BCHE | - Closed in the default model.
MAR08519 | 2-acetyl-1-alkyl-sn-glycero-3-phosphocholine + H2O -> 1-alkyl-2-lysoglycerol-3-phosphocholine + acetate + H+ | extracellular | 3.1.1.47 | PLA2G7 | -
MAR08522 | 1-radyl-2-acyl-sn-glycero-3-phosphocholine + H2O -> 1-alkyl-2-lysoglycerol-3-phosphocholine + H+ + fatty acid pool | cytosol | - | - | -
MAR08521 | 1-alkyl-2-lysoglycerol-3-phosphocholine + acetyl-CoA -> 2-acetyl-1-alkyl-sn-glycero-3-phosphocholine + CoA | cytosol | - | LPCAT2 or LPCAT1 or LPCAT4 | -
MAR07611 | 2-acetyl-1-alkyl-sn-glycero-3-phosphocholine + H2O -> 1-organyl-2-lyso-sn-glycero-3-phosphocholine + acetate + H+ | cytosol | 3.1.1.47 | PAFAH1B1 or PAFAH1B3 or PAFAH2 or ASPG or PAFAH1B2 | -
MAR07613 | 1-organyl-2-lyso-sn-glycero-3-phosphocholine + acetyl-CoA -> 2-acetyl-1-alkyl-sn-glycero-3-phosphocholine + CoA | cytosol | 2.3.1.67 | LPCAT2 or LPCAT1 | -
MAR08518 | 2-acetyl-1-alkyl-sn-glycero-3-phosphocholine + H2O -> 1-alkyl-2-lysoglycerol-3-phosphocholine + acetate + H+ | cytosol | 3.1.1.47 | PAFAH1B1 or PAFAH1B3 or PAFAH2 or ASPG or PAFAH1B2 | -
RE3378C | 1-alkyl-2-lysoglycerol-3-phosphocholine + H2O -> choline + H+ + 1-Alkyl-Sn-Glycerol 3-Phosphate | cytosol | 1.14.14.1 | - | - Closed in the default model.
RE3039C | acetyl-CoA + 1-Alkyl-Sn-Glycerol 3-Phosphate <-> CoA + 1-Alkyl-2-Acetyl-Sn-Glycerol 3-Phosphate | cytosol | - | - | -
Alkylacetylglycerophosphatase | H2O + 1-Alkyl-2-Acetyl-Sn-Glycerol 3-Phosphate <-> 1-alkyl-2-acetyl-sn-glycerol + Pi | cytosol | 3.1.3.59 | - | 8786821
MAR08523 | H2O + PC-LD pool -> choline + H+ + phosphatidate-LD-PC pool | Golgi apparatus | 3.1.4.4 | PLD1 or PLD3 or PLD2 or PLD4 | - Closed in the default model.
Phosphatidate Cytidylyltransferase | CTP + H+ + phosphatidate-LD-PI pool -> PPi + CDP-diacylglycerol-LD-PI pool | mitochondria | 2.7.7.41 | CDS2 or CDS1 | - Closed in the default model.
Diacylglycerol Phosphate Kinase (Homo Sapiens) | 1,2-diacylglycerol-LD-TAG pool + ATP <-> ADP + H+ + phosphatidate-LD-TAG pool | nucleus | 2.7.1.107 | DGKZ or DGKI | -
Phosphatidylethanolamine N-Methyltransferase | PE-LD pool + 3 SAM -> 3 H+ + PC-LD pool + 3 SAH | endoplasmic reticulum | 2.1.1.17 | PEMT | 9989271
MAR08525 | H2O + PC-LD pool -> choline + H+ + phosphatidate-LD-PC pool | endoplasmic reticulum | 3.1.4.4 | PLD1 or PLD3 or PLD2 or PLD4 | - Closed in the default model.
Phosphatidylserine Decarboxylase | H+ + PS-LD pool -> CO2 + PE-LD pool | mitochondria | 4.1.1.65 | PISD | 15052331, 9370338
Phosphatidylethanolamine N-Methyltransferase | PE-LD pool + 3 SAM -> 3 H+ + 3 SAH + PC-LD pool | mitochondria | 2.1.1.17 | PEMT | 9989271
Choline Phosphatase | H2O + PC-LD pool -> choline + H+ + phosphatidate-LD-PC pool | mitochondria | 3.1.4.4 | PLD1 | 11481335, 8530346 Closed in the default model.
Alcohol Dehydrogenase (NADP+) | alkyl-glycerone-3-phosphate + H+ + NADPH -> NADP+ + 1-Alkyl-Sn-Glycerol 3-Phosphate | cytosol | 1.1.1.2 | AKR1A1 | 3615425

Subsystem: Glycerophospholipid metabolism